Protein export - Sphingomonas sp. NIBR02145
KEGG pathway spnb03060
Organism: Sphingomonas sp. NIBR02145 (Prokaryotes > Bacteria > Alphaproteobacteria > Sphingomonas)
The steps and any description are KEGG's general ones. This genome's genes are matched to them by orthology.
Only part of this genome's gene assignments is listed here.
Class: Genetic Information Processing > Folding, sorting and degradation

The protein export is the active transport of proteins from the cytoplasm to the exterior of the cell, or to the periplasmic compartment in Gram-negative bacteria. The sec dependent pathway is the general protein export system that transports newly synthesized proteins into or across the cell membrane. The translocation channel is formed from a conserved trimeric membrane protein complex, called the Sec61/SecY complex. The twin-arginine translocation (Tat) pathway is another protein transport system that transports folded proteins in bacteria, archaea, and chloroplasts. Many Tat systems comprise three functionally different membrane proteins, TatA, TatB, and TatC, but TatA and TatE seem to have overlapping functions, with TatA having by far the more important role.

## Genes
- ffs (O3305_01665): signal recognition particle 4.5S RNA [K01983]
- secA (O3305_02170): preprotein translocase subunit SecA [K03070; EC 7.4.2.8]
- secB (O3305_00030): preprotein translocase subunit SecB [K03071]
- secE (O3305_08665): preprotein translocase subunit SecE [K03073]
- secF (O3305_12015): preprotein translocase subunit SecF [K03074]
- secG (O3305_02965): preprotein translocase subunit SecG [K03075]
- secY (O3305_22010): preprotein translocase subunit SecY [K03076]
- lepB (O3305_13960): signal peptidase I [K03100; EC 3.4.21.89]
- lepB (O3305_16445): signal peptidase I [K03100; EC 3.4.21.89]
- lspA (O3305_17160): signal peptidase II [K03101; EC 3.4.23.36]
- ffh (O3305_01900): signal recognition particle subunit SRP54 [K03106; EC 3.6.5.4]
- ftsY (O3305_01880): fused signal recognition particle receptor [K03110]
- O3305_07675: twin-arginine translocase TatA/TatE family subunit [K03116]
- tatC (O3305_07665): sec-independent protein translocase protein TatC [K03118]
- yajC (O3305_12025): preprotein translocase subunit YajC [K03210]
- yidC (O3305_00115): YidC/Oxa1 family membrane protein insertase [K03217]
